Organism: Grimontia hollisae CIP 101886
Category: Metabolite Pathway / Metabolic
Propagated by homology from SMP0000906

Description
The synthesis of amino sugars and nucleotide sugars starts with the phosphorylation of N-Acetylmuramic acid (MurNac) through its transport from the periplasmic space to the cytoplasm. Once in the cytoplasm, MurNac and water undergo a reversible reaction through a N-acetylmuramic acid 6-phosphate etherase, producing a D-lactic acid and N-Acetyl-D-Glucosamine 6-phosphate. This latter compound can also be introduced into the cytoplasm through a phosphorylating PTS permase in the inner membrane that allows for the transport of N-Acetyl-D-glucosamine from the periplasmic space. N-Acetyl-D-Glucosamine 6-phosphate can also be obtained from chitin dependent reactions. Chitin is hydrated through a bifunctional chitinase to produce chitobiose. This in turn gets hydrated by a beta-hexosaminidase to produce N-acetyl-D-glucosamine. The latter undergoes an atp dependent phosphorylation leading to the production of N-Acetyl-D-Glucosamine 6-phosphate. N-Acetyl-D-Glucosamine 6-phosphate is then be deacetylated in order to produce Glucosamine 6-phosphate through a N-acetylglucosamine-6-phosphate deacetylase. This compound can either be isomerized or deaminated into Beta-D-fructofuranose 6-phosphate through a glucosamine-fructose-6-phosphate aminotransferase and a glucosamine-6-phosphate deaminase respectively. Glucosamine 6-phosphate undergoes a reversible reaction to glucosamine 1 phosphate through a phosphoglucosamine mutase. This compound is then acetylated through a bifunctional protein glmU to produce a N-Acetyl glucosamine 1-phosphate. N-Acetyl glucosamine 1-phosphate enters the nucleotide sugar synthesis by reacting with UTP and hydrogen ion through a bifunctional protein glmU releasing pyrophosphate and a Uridine diphosphate-N-acetylglucosamine.This compound can either be isomerized into a UDP-N-acetyl-D-mannosamine or undergo a reaction with phosphoenolpyruvic acid through UDP-N-acetylglucosamine 1-carboxyvinyltransferase releasing a phosphate and a UDP-N-Acetyl-alpha-D-glucosamine-enolpyruvate. UDP-N-acetyl-D-mannosamine undergoes a NAD dependent dehydrogenation through a UDP-N-acetyl-D-mannosamine dehydrogenase, releasing NADH, a hydrogen ion and a UDP-N-Acetyl-alpha-D-mannosaminuronate, This compound is then used in the production of enterobacterial common antigens. UDP-N-Acetyl-alpha-D-glucosamine-enolpyruvate is reduced through a NADPH dependent UDP-N-acetylenolpyruvoylglucosamine reductase, releasing a NADP and a UDP-N-acetyl-alpha-D-muramate. This compound is involved in the D-glutamine and D-glutamate metabolism.

Pathway: Amino Sugar and Nucleotide Sugar Metabolism II (SMP0440687)